A KEGG organism pathway
Organism: Proteus sp. NMG38-2 (Prokaryotes > Bacteria > Enterobacteria > Proteus)
Projected from a reference pathway through KEGG orthologs, so not all of it need apply to this organism.
Only part of this genome's gene assignments is listed here.

[Reaction sequence 1]
(1) GTP => Formamidopyrimidine nucleoside triphosphate. GTP + H2O <=> Formamidopyrimidine nucleoside triphosphate (R00428, EC 3.5.4.16). Catalysed by GTP cyclohydrolase IA: folE (LG402_06085).
(2) Formamidopyrimidine nucleoside triphosphate => 2,5-Diaminopyrimidine nucleoside triphosphate. Formamidopyrimidine nucleoside triphosphate + H2O <=> 2,5-Diaminopyrimidine nucleoside triphosphate + Formate (R05046, EC 3.5.4.16). Catalysed by GTP cyclohydrolase IA: folE.
(3) 2,5-Diaminopyrimidine nucleoside triphosphate <=> 2,5-Diamino-6-(5'-triphosphoryl-3',4'-trihydroxy-2'-oxopentyl)-amino-4-oxopyrimidine (R05048, EC 3.5.4.16). Catalysed by GTP cyclohydrolase IA: folE.
(4) 2,5-Diamino-6-(5'-triphosphoryl-3',4'-trihydroxy-2'-oxopentyl)-amino-4-oxopyrimidine => 7,8-Dihydroneopterin 3'-triphosphate. 7,8-Dihydroneopterin 3'-triphosphate + H2O <=> 2,5-Diamino-6-(5'-triphosphoryl-3',4'-trihydroxy-2'-oxopentyl)-amino-4-oxopyrimidine (R04639, EC 3.5.4.16). Catalysed by GTP cyclohydrolase IA: folE.
(5) 7,8-Dihydroneopterin 3'-triphosphate => 6-Carboxy-5,6,7,8-tetrahydropterin. 7,8-Dihydroneopterin 3'-triphosphate + H2O <=> 6-Carboxy-5,6,7,8-tetrahydropterin + Acetaldehyde + Triphosphate (R09959, EC 4.1.2.50). Catalysed by 6-pyruvoyltetrahydropterin/6-carboxytetrahydropterin synthase: queD (LG402_16830).
(6) 6-Carboxy-5,6,7,8-tetrahydropterin => 7-Carboxy-7-carbaguanine. 6-Carboxy-5,6,7,8-tetrahydropterin <=> 7-Carboxy-7-carbaguanine + Ammonia (R10002, EC 4.3.99.3). Catalysed by 7-carboxy-7-deazaguanine synthase: queE (LG402_16835).
(7) 7-Carboxy-7-carbaguanine => 7-Cyano-7-carbaguanine. 2 ATP + Ammonia + 7-Carboxy-7-carbaguanine <=> 2 AMP + 2 Diphosphate + 7-Cyano-7-carbaguanine (R09978, EC 6.3.4.20). Catalysed by 7-cyano-7-deazaguanine synthase: queC (LG402_03725).
(8) 7-Cyano-7-carbaguanine => 7-Aminomethyl-7-carbaguanine. 7-Aminomethyl-7-carbaguanine + 2 NADP+ <=> 7-Cyano-7-carbaguanine + 2 NADPH + 2 H+ (R07605, EC 1.7.1.13). Catalysed by 7-cyano-7-deazaguanine reductase: queF (LG402_17090).

[Reaction sequence 2 (genes listed for only part of it)]
(1) GTP => Formamidopyrimidine nucleoside triphosphate. Reaction R00428 (folE), as in step 1 of reaction sequence 1.
(2) Formamidopyrimidine nucleoside triphosphate => 2,5-Diaminopyrimidine nucleoside triphosphate. Reaction R05046 (folE), as in step 2 of reaction sequence 1.
(3) 2,5-Diaminopyrimidine nucleoside triphosphate => 2,5-Diamino-6-(5'-triphosphoryl-3',4'-trihydroxy-2'-oxopentyl)-amino-4-oxopyrimidine. Reaction R05048 (folE), as in step 3 of reaction sequence 1.
(4) 2,5-Diamino-6-(5'-triphosphoryl-3',4'-trihydroxy-2'-oxopentyl)-amino-4-oxopyrimidine => 7,8-Dihydroneopterin 3'-triphosphate. Reaction R04639 (folE), as in step 4 of reaction sequence 1.
(5) 7,8-Dihydroneopterin 3'-triphosphate => Dihydroneopterin phosphate. 7,8-Dihydroneopterin 3'-triphosphate + H2O <=> Dihydroneopterin phosphate + Diphosphate (R04638, EC 3.6.1.67). Catalysed by dihydroneopterin triphosphate diphosphatase: nudB (LG402_10735).
(6) Dihydroneopterin phosphate => 7,8-Dihydroneopterin. Reaction R04621.
  Alternative to steps 5-6: 7,8-Dihydroneopterin 3'-triphosphate => 7,8-Dihydroneopterin. 7,8-Dihydroneopterin 3'-triphosphate + 3 H2O <=> 7,8-Dihydroneopterin + 3 Orthophosphate (R04620, EC 3.1.3.1). Catalysed by alkaline phosphatase: phoA (LG402_17915).
(7) 7,8-Dihydroneopterin => 6-(Hydroxymethyl)-7,8-dihydropterin. 7,8-Dihydroneopterin <=> Glycolaldehyde + 6-(Hydroxymethyl)-7,8-dihydropterin (R03504, EC 4.1.2.25). Catalysed by 7,8-dihydroneopterin aldolase/epimerase/oxygenase: folB (LG402_17420).
(8) 6-(Hydroxymethyl)-7,8-dihydropterin => 6-Hydroxymethyl-7,8-dihydropterin diphosphate. ATP + 6-(Hydroxymethyl)-7,8-dihydropterin <=> AMP + 6-Hydroxymethyl-7,8-dihydropterin diphosphate (R03503, EC 2.7.6.3). Catalysed by 2-amino-4-hydroxy-6-hydroxymethyldihydropteridine diphosphokinase: folK (LG402_04100).
(9) From the product of step 7: 6-(Hydroxymethyl)-7,8-dihydropterin => Dihydropteroate. 6-(Hydroxymethyl)-7,8-dihydropterin + 4-Aminobenzoate <=> Dihydropteroate + H2O (R03066, EC 2.5.1.15). Catalysed by dihydropteroate synthase: folP (LG402_01475); dihydropteroate synthase type 2: sul2 (LG402_20835).
(10) From the product of step 8: 6-Hydroxymethyl-7,8-dihydropterin diphosphate => Dihydropteroate. 6-Hydroxymethyl-7,8-dihydropterin diphosphate + 4-Aminobenzoate <=> Diphosphate + Dihydropteroate (R03067, EC 2.5.1.15). Catalysed by dihydropteroate synthase: folP; dihydropteroate synthase type 2: sul2.
(11) Dihydropteroate => Dihydrofolate. Reaction R02237.
(12) Dihydrofolate <=> Tetrahydrofolate. Tetrahydrofolate + NAD+ <=> Dihydrofolate + NADH + H+ (R00936, EC 1.5.1.3). Catalysed by dihydrofolate reductase: folA (LG402_17290); dihydrofolate reductase (trimethoprim resistance protein): dfrA1 (LG402_20385), dfrA1 (LG402_20985). Alternatively: Tetrahydrofolate + NADP+ <=> Dihydrofolate + NADPH + H+ (R00939, EC 1.5.1.3). Catalysed by dihydrofolate reductase: folA; dihydrofolate reductase (trimethoprim resistance protein): dfrA1.

[Reaction sequence 3 (genes listed for only part of it)]
(1) GTP => (8S)-3',8-Cyclo-7,8-dihydroguanosine 5'-triphosphate. GTP + S-Adenosyl-L-methionine + Reduced acceptor <=> (8S)-3',8-Cyclo-7,8-dihydroguanosine 5'-triphosphate + 5'-Deoxyadenosine + L-Methionine + Acceptor (R09394, EC 4.1.99.22). Catalysed by GTP 3',8-cyclase: moaA (LG402_05895).
(2) (8S)-3',8-Cyclo-7,8-dihydroguanosine 5'-triphosphate => Precursor Z. (8S)-3',8-Cyclo-7,8-dihydroguanosine 5'-triphosphate + H2O <=> Precursor Z + Diphosphate (R11372, EC 4.6.1.17). Catalysed by cyclic pyranopterin monophosphate synthase: moaC (LG402_05900).
(3) Precursor Z => Molybdopterin. Precursor Z + 2 Thiocarboxy-[sulfur-carrier protein] <=> Molybdopterin + 2 Sulfur-carrier protein (R09395, EC 2.8.1.12). Catalysed by molybdopterin synthase catalytic subunit: moaE (LG402_05910).
(4) Molybdopterin => Adenylated molybdopterin. ATP + Molybdopterin <=> Diphosphate + Adenylated molybdopterin (R09726, EC 2.7.7.75). Catalysed by molybdopterin adenylyltransferase: mog (LG402_03175).
(5) Adenylated molybdopterin => Molybdoenzyme molybdenum cofactor. Reaction R09735.

[Further reactions]
  GTP => 2,5-Diamino-6-(5-phospho-D-ribosylamino)pyrimidin-4(3H)-one. GTP + 4 H2O <=> Formate + 2,5-Diamino-6-(5-phospho-D-ribosylamino)pyrimidin-4(3H)-one + 2 Orthophosphate (R00425, EC 3.5.4.25). Catalysed by GTP cyclohydrolase II: ribA (LG402_09135).
  7,8-Dihydroneopterin 3'-triphosphate => 6-Pyruvoyltetrahydropterin. 7,8-Dihydroneopterin 3'-triphosphate <=> 6-Pyruvoyltetrahydropterin + Triphosphate (R04286, EC 4.2.3.12). Catalysed by 6-pyruvoyltetrahydropterin/6-carboxytetrahydropterin synthase: queD.
  7,8-Dihydroneopterin => 7,8-Dihydroxanthopterin. 7,8-Dihydroneopterin + Oxygen <=> 7,8-Dihydroxanthopterin + Formate + Glycolaldehyde (R11037, EC 1.13.11.81). Catalysed by 7,8-dihydroneopterin aldolase/epimerase/oxygenase: folB.
  7,8-Dihydroneopterin <=> 7,8-Dihydromonapterin (R11073, EC 5.1.99.8). Catalysed by 7,8-dihydroneopterin aldolase/epimerase/oxygenase: folB.
  Dihydrofolate <=> Folate. Dihydrofolate + NAD+ <=> Folate + NADH + H+ (R02235, EC 1.5.1.3). Catalysed by dihydrofolate reductase: folA; dihydrofolate reductase (trimethoprim resistance protein): dfrA1.
  Folate => Tetrahydrofolate. Tetrahydrofolate + 2 NAD+ <=> Folate + 2 NADH + 2 H+ (R00937, EC 1.5.1.3). Catalysed by dihydrofolate reductase: folA; dihydrofolate reductase (trimethoprim resistance protein): dfrA1.
  Folate => Tetrahydrofolate. Tetrahydrofolate + 2 NADP+ <=> Folate + 2 NADPH + 2 H+ (R00940, EC 1.5.1.3). Catalysed by dihydrofolate reductase: folA; dihydrofolate reductase (trimethoprim resistance protein): dfrA1.
  Dihydrofolate <=> Folate. Dihydrofolate + NADP+ <=> Folate + NADPH + H+ (R02236, EC 1.5.1.3). Catalysed by dihydrofolate reductase: folA; dihydrofolate reductase (trimethoprim resistance protein): dfrA1.
  7,8-Dihydrobiopterin => Tetrahydrobiopterin. Tetrahydrobiopterin + NADP+ <=> 7,8-Dihydrobiopterin + NADPH + H+ (R11765, EC 1.5.1.3). Catalysed by dihydrofolate reductase: folA.
  Chorismate => 4-Amino-4-deoxychorismate. Chorismate + L-Glutamine <=> 4-Amino-4-deoxychorismate + L-Glutamate (R01716, EC 2.6.1.85). Catalysed by para-aminobenzoate synthetase component I: pabB (LG402_12030).
  4-Amino-4-deoxychorismate => 4-Aminobenzoate. 4-Amino-4-deoxychorismate <=> 4-Aminobenzoate + Pyruvate (R05553, EC 4.1.3.38). Catalysed by 4-amino-4-deoxychorismate lyase: pabC (LG402_07530).

This pathway is Folate biosynthesis - Proteus sp. NMG38-2.
KEGG pathway pron00790
Class: Metabolism > Metabolism of cofactors and vitamins

[Modules complete in this genome]
  PreQ1 biosynthesis, GTP => 7-Aminomethyl-7-deazaguanine (M00988)
